One subsystem of AGORA2 Escherichia coli DEC9B, a genome-scale metabolic model of Escherichia coli DEC9B, version 2.01: 6 reactions and 2 genes.

reaction | equation | compartment | EC | gene rule | PMID
7-alpha-hydroxysteroid dehydrogenase | Cholate + NAD+ ⇌ 3alpha,12alpha-Dihydroxy-7-oxo-5beta-cholanate + H+ + NADH | cytosol | - | - | -
7-alpha hydroxysteroid dehydrogenase, NAD+ dependent, cholate specific, periplasmatic | Cholate [periplasm] + NAD+ [cytosol] ⇌ 3alpha,12alpha-Dihydroxy-7-oxo-5beta-cholanate [periplasm] + H+ [cytosol] + NADH [cytosol] | several | - | - | -
7-alpha hydroxysteroid dehydrogenase, NAD+ dependent, chenodeoxycholate specific, periplasmatic | chenodeoxycholate [periplasm] + NAD+ [cytosol] ⇌ 7-Dehydrochenodeoxycholate [periplasm] + H+ [cytosol] + NADH [cytosol] | several | - | - | -
Glycodeoxycholate hydrolysis by bile salt hydrolase (EC 3.5.1.24), periplasmatic | Glycodeoxycholic Acid + H2O → deoxycholic acid + Glycine + H+ | periplasm | - | - | -
rxn03289 | 3alpha,7alpha,12alpha,24-Tetrahydroxy-5beta-cholestanoyl-CoA + NAD+ ⇌ 3alpha,7alpha,12alpha-trihydroxy-24-oxo-5beta-cholestan-26-oyl-CoA(4-) + H+ + NADH | cytosol | - | BD08_RS11590 or BD08_RS03100 | -
Taurodeoxycholate hydrolysis by bile salt hydrolase (EC 3.5.1.24), periplasmatic | H2O + Taurodeoxycholic acid → deoxycholic acid + Taurine | periplasm | - | - | -

Genes: BD08_RS11590, BD08_RS03100

Subsystem: Bile acid metabolism